# Vancomycin resistance - Synechococcus sp. CBW1002
KEGG pathway synz01502
Organism: Synechococcus sp. CBW1002 (Prokaryotes > Bacteria > Cyanobacteriota > Synechococcus)
Projected from a reference pathway through KEGG orthologs, so not all of it need apply to this organism.
Only part of this genome's gene assignments is listed here.
Class: Human Diseases > Drug resistance: antimicrobial

Vancomycin (VCM) is a glycopeptide antibiotic agent that inhibits the synthesis of peptidolgycan in the production of bacterial cell walls. It is active in most Gram-positive bacteria and acts by binding to the D-Ala-D-Ala C-terminus of pentapeptide, thus blocking the addition of subunits to the peptidoglycan backbone. The resistance to VCM was first described among enterococci in the late 1980s in Europe. Subsequently, vancomycin-resistant enteococci (VRE) have been observed in many countries. The genes encoding resistance are carried on plasmids that can tranfer themselves from cell to cell and on tranponsons that can jump from plamids to the chromosome. Up to now, at least six resistance operon types are characterized, namely VanA, VanB, VanC, VanD, VanE and VanG. The VanA and VanB operons are detected on plasmids or in the chromosome, whereas the rest are found in the chromosome. In addition, Streptomyces, which is non-pathogenic, non-glycopeptide-producing actinomycete, also shows high-level resistance to VCM. In Streptomyces, novel genes (vanK and vanJ) are characterized with no counterparts found in the resistance clusters of pathogenic bacteria. The expression of vancomycin resistance pathway is induced by the VanS-VanR two component system, and D-Ala-D-Lac or D-Ala-D-Ser dipsipeptides are formed in place of D-Ala-D-Ala dipeptide. Thus, VCM cannot bind to pentadepsipeptide[D-Lac] or pentadepsipeptide[D-Ser]. The D-Ala-D-Lac variation shows high levels of resistance to VCM, especially in VanA type, wheras the D-Ala-D-Ser variation shows low levels of resistance. The modified pepidoglycan can interact with cross-linking enzymes (PBPs), thus cell wall is successfully formed.

Genes
- H8F24_15115: UDP-N-acetylmuramoyl-tripeptide--D-alanyl-D-alanine ligase [K01929; EC 6.3.2.10]
- murG (H8F24_03355): UDP-N-acetylglucosamine--N-acetylmuramyl-(pentapeptide) pyrophosphoryl-undecaprenol N-acetylglucosamine transferase [K02563; EC 2.4.1.227]
